408139.4 (emmamglass/ProbioticsAndWomensHealth): Nitrotoluene degradation
Organism: Leptospira kmetyi
3 reactions and 3 genes.
The model file names no subsystems; reactions are grouped by the subsystem or pathway that their identifiers have in BiGG, VMH, KEGG or MetaCyc, so a group may be only a fragment of its pathway.
The model names genes by KEGG entries, such as lkm:EFP84_12500. These are probably homologs, not this organism's own genes.

- Trinitrotoluene + 2 NADPH + 2 H+ <-> 4-Hydroxylamino-2,6-dinitrotoluene + H2O + 2 NADP in the cytosol. rxn07804 (EC 1.-.-.-), encoded by lkm:EFP84_12500 or lkm:EFP84_07945 or lkm:EFP84_12505.
- 2 NADH + 2 H+ + Trinitrotoluene <-> H2O + 2 NAD + 4-Hydroxylamino-2,6-dinitrotoluene in the cytosol. rxn07807 (EC 1.-.-.-), encoded by lkm:EFP84_12500 or lkm:EFP84_07945 or lkm:EFP84_12505.
- 2 NADH + 2 H+ + Trinitrotoluene <-> 2-Hydroxylamino-4,6-dinitrotoluene + H2O + 2 NAD in the cytosol. rxn07832 (EC 1.-.-.-), encoded by lkm:EFP84_12500 or lkm:EFP84_07945 or lkm:EFP84_12505.